Purine synthesis in Streptococcus mutans 66 2A
Subsystem of AGORA2 Streptococcus mutans 66 2A, a genome-scale metabolic model of Streptococcus mutans 66 2A, version 2.01. It holds 11 reactions and 11 genes.

- N6-(1,2-Dicarboxyethyl)-AMP <-> AMP + Fumarate in the cytosol. adenylsuccinate lyase (EC 4.3.2.2), encoded by (WP_002275822.1 or SMU94_RS08260) or (WP_002275822.1 or SMU94_RS08260). Rhea 16856; KEGG R01083; MetaNetX MNXR95493.
- (S)-2-[5-Amino-1-(5-phospho-D-ribosyl)imidazole-4-carboxamido]succinate <-> 5-Amino-1-(5-Phospho-D-ribosyl)imidazole-4-carboxamide + Fumarate in the cytosol. adenylosuccinate lyase (EC 4.3.2.2), encoded by (WP_002275822.1 or SMU94_RS08260) or (SMU94_RS08260 or WP_002275822.1). MetaNetX MNXR95494.
- 10-Formyltetrahydrofolate + 5-Amino-1-(5-Phospho-D-ribosyl)imidazole-4-carboxamide <-> 5-Formamido-1-(5-phospho-D-ribosyl)imidazole-4-carboxamide + 5,6,7,8-Tetrahydrofolate in the cytosol. Phosphoribosylaminoimidazolecarboxamide Formyltransferase (EC 2.1.2.3), encoded by 857111.3.1336_12.peg. Rhea 22195; KEGG R04560; MetaNetX MNXR95639.
- H2O + IMP <-> 5-Formamido-1-(5-phospho-D-ribosyl)imidazole-4-carboxamide in the cytosol. IMP Cyclohydrolase (EC 2.1.2.3, 3.5.4.10), encoded by 857111.3.1336_12.peg. Rhea 18448; KEGG R01127; MetaNetX MNXR100783.
- L-glutamine + H2O + 5-Phospho-alpha-D-ribose 1-diphosphate -> L-glutamate + Diphosphate + 5-Phospho-beta-D-ribosylamine in the cytosol. Glutamine Phosphoribosyldiphosphate Amidotransferase (EC 2.4.2.14), encoded by 857111.3.1340.peg. Rhea 14908; KEGG R01072; MetaNetX MNXR100287.
- ATP + Glycine + 5-Phospho-beta-D-ribosylamine -> ADP + N1-(5-Phospho-D-ribosyl)glycinamide + H+ + phosphate in the cytosol. phosphoribosylglycinamide synthetase (EC 6.3.4.13), encoded by 857111.3.193.peg. MetaNetX MNXR69784.
- 10-Formyltetrahydrofolate + N1-(5-Phospho-D-ribosyl)glycinamide -> N2-Formyl-N1-(5-phospho-D-ribosyl)glycinamide + H+ + 5,6,7,8-Tetrahydrofolate in the cytosol. phosphoribosylglycinamide formyltransferase, irreversible (EC 2.1.2.2), encoded by 857111.3.1337_3.peg. MetaNetX MNXR2551.
- ATP + N2-Formyl-N1-(5-phospho-D-ribosyl)glycinamide + L-glutamine + H2O -> ADP + 2-(Formamido)-N1-(5-phospho-D-ribosyl)acetamidine + L-glutamate + H+ + phosphate in the cytosol. Phosphoribosylformylglycinamidine Synthase (EC 6.3.5.3), encoded by 857111.3.1342_5_6.peg or 857111.3.1342_5_6.peg. MetaNetX MNXR103165.
- ATP + 2-(Formamido)-N1-(5-phospho-D-ribosyl)acetamidine -> ADP + 5-amino-1-(5-phospho-D-ribosyl)imidazole + 2 H+ + phosphate in the cytosol. phosphoribosylaminoimidazole synthase (EC 6.3.3.1), encoded by 857111.3.1338_8.peg. MetaNetX MNXR103157.
- 5-amino-1-(5-phospho-D-ribosyl)imidazole + ATP + Bicarbonate -> 5-amino-1-(5-phospho-D-ribosyl)imidazole-4-carboxylate + ADP + H+ + phosphate in the cytosol. Phosphoribosylaminoimidazole carboxylase (EC 4.1.1.21), encoded by 857111.3.195_22.peg or 857111.3.196_9.peg. MetaNetX MNXR79878.
- 5-amino-1-(5-phospho-D-ribosyl)imidazole-4-carboxylate + L-aspartate + ATP -> (S)-2-[5-Amino-1-(5-phospho-D-ribosyl)imidazole-4-carboxamido]succinate + ADP + H+ + phosphate in the cytosol. phosphoribosylaminoimidazolesuccinocarboxamide synthase (EC 6.3.2.6), encoded by 857111.3.1343_10.peg. MetaNetX MNXR103158.